Glutamate metabolism in Mycobacterium abscessus
Subsystem of EMBL GEMs Mycobacterium abscessus, a genome-scale metabolic model of Mycobacterium abscessus. It holds 4 reactions and 5 genes.
The model file names no subsystems; reactions are grouped by the subsystem or pathway that their identifiers have in BiGG, VMH, KEGG or MetaCyc, so a group may be only a fragment of its pathway.

- L-Glutamate + H+ → 4-Aminobutanoate + CO2 in the cytosol. Glutamate Decarboxylase (EC 4.1.1.15), encoded by YP_001704468.1.
- L-Glutamate + H2O + NAD+ → 2-Oxoglutarate + H+ + NADH + Ammonium in the cytosol. Glutamate dehydrogenase  NAD (EC 1.4.1.4), encoded by YP_001702300.1.
- L-Glutamate + H2O + NADP+ ⇌ 2-Oxoglutarate + H+ + NADPH + Ammonium in the cytosol. Glutamate dehydrogenase (NADP) (EC 1.4.1.4), encoded by YP_001704529.1.
- 2-Oxoglutarate + L-Glutamine + H+ + NADPH → 2 L-Glutamate + NADP+ in the cytosol. Glutamate synthase (NADPH) (EC 1.4.1.13), encoded by YP_001700845.1 and YP_001700846.1.

Genes: YP_001704468.1, YP_001702300.1, YP_001704529.1, YP_001700845.1, YP_001700846.1